One subsystem of SRR9274688.asm1 (Gibbons-Lab/2021_microbiome_course_data), a genome-scale metabolic model of an organism or community that the file does not name: 5 reactions and 6 genes.
The model file names no subsystems; reactions are grouped by the subsystem or pathway that their identifiers have in BiGG, VMH, KEGG or MetaCyc, so a group may be only a fragment of its pathway.

- Crotonoyl-CoA + H+ + NADH → Butanoyl-CoA + NAD+ in the cytosol. Acyl-CoA dehydrogenase (butanoyl-CoA) (EC 1.3.1.44, 1.3.1.9, 1.3.99.2), encoded by k141_220_46. KEGG R01171; MetaNetX MNXR95305.
- H+ + Trans-Hex-2-enoyl-CoA + NADH ⇌ Hexanoyl-CoA (n-C6:0CoA) + NAD+ in the cytosol. Acyl-CoA dehydrogenase (hexanoyl-CoA) (EC 1.3.1.44), encoded by k141_220_46. MetaNetX MNXR95308.
- NAD+ + Octanoyl-CoA (n-C8:0CoA) ⇌ H+ + NADH + Trans-Oct-2-enoyl-CoA in the cytosol. Acyl-CoA dehydrogenase (octanoyl-CoA) (EC 1.3.99.3), encoded by k141_220_46. MetaNetX MNXR95310.
- ATP + CoA + Tetradecanoate (n-C14:0) → AMP + Diphosphate + Tetradecanoyl-CoA (n-C14:0CoA) in the cytosol. Fatty acid  CoA ligase  tetradecanoate, encoded by k141_100_15 or k141_195_24 or k141_203_3 or k141_276_14 or k141_61_34. MetaNetX MNXR99145.
- NAD+ + Tetradecanoyl-CoA (n-C14:0CoA) ⇌ H+ + NADH + Trans-Tetradec-2-enoyl-CoA in the cytosol. Acyl-CoA dehydrogenase (tetradecanoyl-CoA) (EC 1.3.99.3), encoded by k141_220_46. MetaNetX MNXR95315.

Genes: k141_220_46, k141_100_15, k141_195_24, k141_203_3, k141_276_14, k141_61_34

Subsystem: Fatty Acid Degradation